Respiration in Mycobacterium abscessus 6G 0125 R
Subsystem of AGORA2 Mycobacterium abscessus 6G 0125 R, a genome-scale metabolic model of Mycobacterium abscessus 6G 0125 R, version 2.01. It holds 22 reactions and 44 genes.
Reactions are grouped by the subsystem they have in other AGORA2 strains.

reaction | equation | compartment | EC | gene rule | PMID
ATP synthase (four protons for one ATP) | ADP [cytoplasm] + 4 H+ [extracellular] + phosphate [cytoplasm] -> ATP [cytoplasm] + H2O [cytoplasm] + 3 H+ [cytoplasm] | several | 3.6.3.14 | unknown gene and HJ83_RS22145 and unknown gene and HJ83_RS22150 and unknown gene and HJ83_RS22135 and HJ83_RS22140 and unknown genes | -
cytochrome-c oxidase (2 protons) | 2 Ferrocytochrome C + 2 H+ + 0.5 O2 -> 2 Ferricytochrome c + H2O | cytoplasm | 1.9.3.1 | HJ83_RS19725 or HJ83_RS16575 or HJ83_RS24505 or HJ83_RS12720 or HJ83_RS19685 | -
cytochrome-c oxidase (H+/e- = 2) | 2 Ferrocytochrome C [cytoplasm] + 6 H+ [cytoplasm] + 0.5 O2 [cytoplasm] -> 2 Ferricytochrome c [cytoplasm] + H2O [cytoplasm] + 4 H+ [extracellular] | several | 1.9.3.1 | unknown gene and HJ83_RS19685 and (HJ83_RS16575 or HJ83_RS24505 or HJ83_RS12720) and HJ83_RS19725 | -
cytochrome oxidase bd (ubiquinol-8: 2 protons) | 2 H+ [cytoplasm] + 0.5 O2 [cytoplasm] + Ubiquinol-8 [cytoplasm] -> H2O [cytoplasm] + 2 H+ [extracellular] + Ubiquinone-8 [cytoplasm] | several | 1.10.3.14 | 1001740.3.1689_17.peg or 1001740.3.1690_19.peg | -
FMNH2-dependent monooxygenase | Reduced FMN + Isethionic acid + O2 -> FMN + glycolaldehyde + H2O + H+ + Sulfite | cytoplasm | 1.14.14.5 | HJ83_RS18470 | -
FMNH2-dependent monooxygenase (methanesulfonate) | Reduced FMN + methanesulfonate + O2 -> formaldehyde + FMN + H2O + H+ + Sulfite | cytoplasm | 1.14.14.34, 1.14.14.5, 1.14.14. | HJ83_RS18470 | -
FMNH2-dependent monooxygenase (ethanesulfonate) | ethanesulfonate + Reduced FMN + O2 -> Acetaldehyde + FMN + H2O + H+ + Sulfite | cytoplasm | - | HJ83_RS18470 | -
FMNH2-dependent monooxygenase (butanesulfonate) | butanesulfonate + Reduced FMN + O2 -> Butanal + FMN + H2O + H+ + Sulfite | cytoplasm | 1.14.14.5 | HJ83_RS18470 | -
FMN-dependent monooxygenase (hexanesulfonate) | Reduced FMN + hexanesulfonate + O2 -> FMN + H2O + H+ + hexanal + Sulfite | cytoplasm | - | HJ83_RS18470 | -
FMNH2-dependent monooxygenase (sulfoacetate) | Reduced FMN + O2 + sulfoacetate -> FMN + glyoxylate + H2O + H+ + Sulfite | cytoplasm | - | HJ83_RS18470 | -
ferredoxin oxidoreductase | Reduced ferredoxin + NADP+ <-> Oxidized ferredoxin + H+ + NADPH | cytoplasm | 1.18.1.2 | HJ83_RS00470 or HJ83_RS12260 or HJ83_RS08845 | -
hydrogenase (ubiquinone-8: 2 protons) | Hydrogen [cytoplasm] + 2 H+ [cytoplasm] + Ubiquinone-8 [cytoplasm] -> 2 H+ [extracellular] + Ubiquinol-8 [cytoplasm] | several | 1.12.99.6 | unknown genes and HJ83_RS16510 | -
NADH dehydrogenase (ubiquinone-8 ) | H+ + NADH + Ubiquinone-8 -> NAD+ + Ubiquinol-8 | cytoplasm | 1.6.5.3 | HJ83_RS17430 or HJ83_RS16350 or HJ83_RS08705 or HJ83_RS23750 | -
NADH dehydrogenase (ubiquinone-8 & 3.5 protons) | 4.5 H+ [cytoplasm] + NADH [cytoplasm] + Ubiquinone-8 [cytoplasm] -> 3.5 H+ [extracellular] + NAD+ [cytoplasm] + Ubiquinol-8 [cytoplasm] | several | 1.6.5.3 | HJ83_RS18935 or (HJ83_RS18835 and HJ83_RS18875 and HJ83_RS18830 and HJ83_RS18855 and HJ83_RS18885 and HJ83_RS18840 and HJ83_RS18870 and HJ83_RS18850 and HJ83_RS18860 and HJ83_RS18865 and HJ83_RS18825 and HJ83_RS18890 and HJ83_RS18880 and HJ83_RS18845) | -
NADH dehydrogenase (demethylmenaquinone-8 & 2.8 protons) | 2-Demethylmenaquinone 8 [cytoplasm] + 3.8 H+ [cytoplasm] + NADH [cytoplasm] -> 2-Demethylmenaquinol 8 [cytoplasm] + 2.8 H+ [extracellular] + NAD+ [cytoplasm] | several | 1.6.5.3 | HJ83_RS18935 | -
NADH dehydrogenase (demethylmenaquinone-8 & 0 protons) | 2-Demethylmenaquinone 8 + H+ + NADH -> 2-Demethylmenaquinol 8 + NAD+ | cytoplasm | 1.6.5.3 | HJ83_RS17430 or HJ83_RS16350 or HJ83_RS08705 or HJ83_RS23750 | -
nitrite Reductase (NADH) | 5 H+ + 3 NADH + Nitrite -> 2 H2O + 3 NAD+ + Ammonium | cytoplasm | 1.7.1.15 | 1001740.3.2605_52.peg or 1001740.3.2606_49.peg | -
Nitrite reductase (NADP) | 5 H+ + 3 NADPH + Nitrite -> 2 H2O + 3 NADP+ + Ammonium | cytoplasm | 1.7.1.4 | 1001740.3.2605_52.peg or 1001740.3.2606_49.peg | -
Cytochrome oxidase, proton pump (Menaquinol) | 4 H+ [cytoplasm] + Menaquinol 8 [cytoplasm] + 0.5 O2 [cytoplasm] -> H2O [cytoplasm] + 4 H+ [extracellular] + Menaquinone 8 [cytoplasm] | several | 1.10.3.12 | 1001740.3.1014_5.peg or 1001740.3.1015_8.peg or 1001740.3.1022_7.peg or 1001740.3.1677_6.peg or 1001740.3.18_6.peg or 1001740.3.1832_7.peg or 1001740.3.2469_6.peg | -
NADH dehydrogenase (menaquinone-8 & 0 protons) | H+ + Menaquinone 8 + NADH -> Menaquinol 8 + NAD+ | cytoplasm | 1.6.5.3 | HJ83_RS16350 or HJ83_RS17430 or HJ83_RS08705 or HJ83_RS23750 | -
cytochrome oxidase bd (menaquinol-8: 2 protons) | 2 H+ [cytoplasm] + Menaquinol 8 [cytoplasm] + 0.5 O2 [cytoplasm] -> H2O [cytoplasm] + 2 H+ [extracellular] + Menaquinone 8 [cytoplasm] | several | 1.10.3.12 | 1001740.3.1689_17.peg or 1001740.3.1690_19.peg | -
NADH dehydrogenase (menaquinone-8 & 2 protons) | 3 H+ [cytoplasm] + Menaquinone 8 [cytoplasm] + NADH [cytoplasm] -> 2 H+ [extracellular] + Menaquinol 8 [cytoplasm] + NAD+ [cytoplasm] | several | 1.6.5.3 | HJ83_RS18935 | -

Genes: HJ83_RS22145, HJ83_RS22150, HJ83_RS22135, HJ83_RS22140, HJ83_RS19725, HJ83_RS16575, HJ83_RS24505, HJ83_RS12720, HJ83_RS19685, 1001740.3.1014_5.peg, 1001740.3.1015_8.peg, 1001740.3.1022_7.peg, 1001740.3.1677_6.peg, 1001740.3.18_6.peg, 1001740.3.1832_7.peg, 1001740.3.2469_6.peg, 1001740.3.1689_17.peg, 1001740.3.1690_19.peg, HJ83_RS18470, HJ83_RS00470, HJ83_RS12260, HJ83_RS08845, HJ83_RS16510, HJ83_RS16350, HJ83_RS17430, HJ83_RS08705, HJ83_RS23750, HJ83_RS18935, HJ83_RS18835, HJ83_RS18875, HJ83_RS18830, HJ83_RS18855, HJ83_RS18885, HJ83_RS18840, HJ83_RS18870, HJ83_RS18850, HJ83_RS18860, HJ83_RS18865, HJ83_RS18825, HJ83_RS18890, HJ83_RS18880, HJ83_RS18845, 1001740.3.2605_52.peg, 1001740.3.2606_49.peg